# Taurine and hypotaurine metabolism - Escherichia coli O18:K1 PMV-1 (ExPEC)
KEGG pathway ecoi00430
Organism: Escherichia coli O18:K1 PMV-1 (ExPEC) (Prokaryotes > Bacteria > Enterobacteria > Escherichia)
Projected from a reference pathway through KEGG orthologs, so not all of it need apply to this organism.
Class: Metabolism > Metabolism of other amino acids

Phosphate acetyltransferase-acetate kinase pathway, acetyl-CoA => acetate (module M00579, complete in this genome)
Step 1: Acetyl-CoA <=> Acetyl phosphate. Acetyl-CoA + Orthophosphate <=> CoA + Acetyl phosphate (R00230, EC 2.3.1.8). Catalysed by phosphate acetyltransferase: pta (ECOPMV1_02456).
Step 2: Acetyl phosphate <=> Acetate. ATP + Acetate <=> ADP + Acetyl phosphate (R00315, EC 2.7.2.1). Catalysed by acetate kinase: ackA (ECOPMV1_02455).

Further reactions
L-Cysteate => Taurine. L-Cysteate <=> Taurine + CO2 (R01682, EC 4.1.1.15). Catalysed by glutamate decarboxylase: gadB (ECOPMV1_01626), gadA (ECOPMV1_03849).
Taurine => 5-L-Glutamyl-taurine. (5-L-Glutamyl)-peptide + Taurine <=> Peptide + 5-L-Glutamyl-taurine (R01687, EC 2.3.2.2). Catalysed by gamma-glutamyltranspeptidase / glutathione hydrolase: ggt (ECOPMV1_03761).
Taurine => Aminoacetaldehyde + Sulfite. Taurine + 2-Oxoglutarate + Oxygen <=> Sulfite + Aminoacetaldehyde + Succinate + CO2 (R05320, EC 1.14.11.17). Catalysed by taurine dioxygenase: tauD (ECOPMV1_00359).
3-Sulfino-L-alanine => Hypotaurine. 3-Sulfino-L-alanine <=> Hypotaurine + CO2 (R02466, EC 4.1.1.15). Catalysed by glutamate decarboxylase: gadB, gadA.

Modules complete in this genome
Phosphate acetyltransferase-acetate kinase pathway, acetyl-CoA => acetate (M00579)
